spermidine biosynthesis I in an organism or community that the file does not name
Subsystem of GCA_002925905.1 (dienerlab/2026_strain_course), a genome-scale metabolic model of an organism or community that the file does not name. It holds 4 reactions and 2 genes.

reaction | equation | compartment | EC | gene rule | PMID
rxn00127_c0: S-adenosyl-L-methionine carboxy-lyase [(5-deoxy-5-adenosyl)(3-aminopropyl)methylsulfonium-forming] | H+ + S-Adenosyl-L-methionine → CO2 + S-Adenosylmethioninamine | cytosol | 4.1.1.50 | PRDB01000001_1_1090 | -
rxn01406_c0: S-Adenosylmethioninamine:putrescine 3-aminopropyltransferase | S-Adenosylmethioninamine + Putrescine ⇌ H+ + 5-Methylthioadenosine + Spermidine | cytosol | 2.5.1.16 | PRDB01000001_1_1091 | -
rxn02061_c0: S-adenosylmethioninamine:spermidine 3-aminopropyltransferase | S-Adenosylmethioninamine + Spermidine ⇌ H+ + 5-Methylthioadenosine + Spermine | cytosol | 2.5.1.16 | PRDB01000001_1_1091 | -
rxn12049_c0: S-adenosylmethioninamine:cadaverine 3-aminopropyltransferase | S-Adenosylmethioninamine + Cadaverine ⇌ H+ + 5-Methylthioadenosine + Aminopropylcadaverine | cytosol | 2.5.1.16 | PRDB01000001_1_1091 | -

Genes: PRDB01000001_1_1090, PRDB01000001_1_1091